Cardiolipin Biosynthesis CL(10:0/15:1(11Z)/18:1(11Z)/27:1(11Z)) (PW004975)

Organism: Saccharomyces cerevisiae S288C
Source: YMDB

Reactions of these enzymes among the pathway's metabolites
1. PA(10:0/15:1(11Z)) + Hydrogen Ion + Cytidine triphosphate => Pyrophosphate + CDP-DG(10:0/15:1(11Z)); enzyme: Phosphatidate cytidylyltransferase (CDS1), Phosphatidate cytidylyltransferase, mitochondrial (TAM41)
2. CDP-DG(10:0/15:1(11Z)) + Glycerol 3-phosphate => PGP(16:0/16:0) + Hydrogen Ion + Cytidine monophosphate; enzyme: CDP-diacylglycerol--glycerol-3-phosphate 3-phosphatidyltransferase (PGS1)
3. PGP(16:0/16:0) + water => phosphate + PG(16:0/16:0); enzyme: Phosphatidylglycerophosphatase GEP4, mitochondrial (GEP4)
4. PG(16:0/16:0) + CDP-DG(18:1(11Z)/27:1(11Z)) => Cytidine monophosphate + Hydrogen Ion + CL(10:0/15:1(11Z)/18:1(11Z)/27:1(11Z)); enzyme: Cardiolipin synthase (CRD1)
5. CL(10:0/15:1(11Z)/18:1(11Z)/27:1(11Z)) => 1-MLCL(0:0/16:0/16:0/16:0); enzyme: Cld1p (N1P9W4)
6. 2-MLCL(16:0/16:0/16:0/0:0) => CL(10:0/15:1(11Z)/18:1(11Z)/27:1(11Z)); enzyme: Taz1p (N1NWI7)

Proteins
Probable 1-acyl-sn-glycerol-3-phosphate acyltransferase (SLC1, YDL052C, P33333); Glycerol-3-phosphate O-acyltransferase 1 (GPT1, YBL011W, P32784); Glycerol-3-phosphate O-acyltransferase 2 (GPT2, YKR067W, P36148); Lysophospholipid acyltransferase (ALE1, YOR175C, Q08548); CDP-diacylglycerol--glycerol-3-phosphate 3-phosphatidyltransferase (PGS1, YCL004W, P25578); Phosphatidate cytidylyltransferase (CDS1, YBR029C, P38221); Cardiolipin synthase (CRD1, YDL142C, Q07560); Lipase 5 (TGL5, YOR081C, Q12043); Lipase 4 (TGL4, YKR089C, P36165); Phosphatidylglycerophosphatase GEP4, mitochondrial (GEP4, YHR100C, P38812); Taz1p (N1NWI7); Cld1p (N1P9W4); Mitochondrial distribution and morphology protein 35 (MDM35, YKL053C-A, O60200); Mitochondrial distribution and morphology protein 10 (MDM10, YAL010C, P18409); Maintenance of mitochondrial morphology protein 1 (MMM1, YLL006W, P41800); Mitochondrial distribution and morphology protein 34 (MDM34, YGL219C, P53083); Phosphatidate cytidylyltransferase, mitochondrial (TAM41, YGR046W, P53230); Protein UPS1, mitochondrial (UPS1, YLR193C, Q05776); Lysophosphatidic acid:oleoyl-CoA acyltransferase 1 (LOA1, YPR139C, Q06508); Mitochondrial distribution and morphology protein 12 (MDM12, YOL009C, Q92328)

Metabolites
Coenzyme A; Glycerol 3-phosphate; Pyrophosphate; LPA(16:0/0:0); Cytidine triphosphate; Palmityl-CoA; Dihydroxyacetone phosphate; Cytidine monophosphate; NADPH; NADP; hexadec-2-enoyl-CoA; palmitoyl-CoA; hydron; water; phosphate; PA(16:0/16:1(9Z)); CL(10:0/15:1(11Z)/18:1(11Z)/27:1(11Z)); 1-MLCL(0:0/16:0/16:0/16:0); 2-MLCL(16:0/16:0/16:0/0:0); CDP-DG(10:0/15:1(11Z)); CDP-DG(18:1(11Z)/27:1(11Z)); PA(10:0/15:1(11Z)); PGP(16:0/16:0); PG(16:0/16:0); Glycerone phosphate